Organism: Homo sapiens

Associated metabolites
PA(20:2(11Z,14Z)/PGJ2); PA(20:2(11Z,14Z)/TXB2); PA(20:3(5Z,11Z,14Z)-O(8,9)/10:0); PA(20:3(5Z,11Z,14Z)-O(8,9)/12:0); PA(20:3(5Z,11Z,14Z)-O(8,9)/13:0); PA(20:3(5Z,11Z,14Z)-O(8,9)/14:0); PA(20:3(5Z,11Z,14Z)-O(8,9)/14:1(9Z)); PA(20:3(5Z,11Z,14Z)-O(8,9)/15:0); PA(20:3(5Z,11Z,14Z)-O(8,9)/16:0); PA(20:3(5Z,11Z,14Z)-O(8,9)/16:1(9Z)); PA(20:3(5Z,11Z,14Z)-O(8,9)/17:0); PA(20:3(5Z,11Z,14Z)-O(8,9)/18:0); PA(20:3(5Z,11Z,14Z)-O(8,9)/18:1(11Z)); PA(20:3(5Z,11Z,14Z)-O(8,9)/18:1(9Z)); PA(20:3(5Z,11Z,14Z)-O(8,9)/18:2(9Z,11Z)); PA(20:3(5Z,11Z,14Z)-O(8,9)/18:2(9Z,12Z)); PA(20:3(5Z,11Z,14Z)-O(8,9)/18:3(6Z,9Z,12Z)); PA(20:3(5Z,11Z,14Z)-O(8,9)/18:3(9Z,12Z,15Z)); PA(20:3(5Z,11Z,14Z)-O(8,9)/18:4(6Z,9Z,12Z,15Z)); PA(20:3(5Z,11Z,14Z)-O(8,9)/19:0); PA(20:3(5Z,11Z,14Z)-O(8,9)/19:2(10Z,13Z)); PA(20:3(5Z,11Z,14Z)-O(8,9)/20:0); PA(20:3(5Z,11Z,14Z)-O(8,9)/20:1(11Z)); PA(20:3(5Z,11Z,14Z)-O(8,9)/20:2(11Z,14Z)); PA(20:3(5Z,11Z,14Z)-O(8,9)/20:3(5Z,8Z,11Z)); PA(20:3(5Z,11Z,14Z)-O(8,9)/20:3(8Z,11Z,14Z)); PA(20:3(5Z,11Z,14Z)-O(8,9)/20:4(5Z,8Z,11Z,14Z)); PA(20:3(5Z,11Z,14Z)-O(8,9)/20:4(8Z,11Z,14Z,17Z)); PA(20:3(5Z,11Z,14Z)-O(8,9)/20:5(5Z,8Z,11Z,14Z,17Z)); PA(20:3(5Z,11Z,14Z)-O(8,9)/21:0); PA(20:3(5Z,11Z,14Z)-O(8,9)/22:0); PA(20:3(5Z,11Z,14Z)-O(8,9)/22:1(13Z)); PA(20:3(5Z,11Z,14Z)-O(8,9)/22:2(13Z,16Z)); PA(20:3(5Z,11Z,14Z)-O(8,9)/22:4(7Z,10Z,13Z,16Z)); PA(20:3(5Z,11Z,14Z)-O(8,9)/22:5(4Z,7Z,10Z,13Z,16Z)); PA(20:3(5Z,11Z,14Z)-O(8,9)/22:5(7Z,10Z,13Z,16Z,19Z)); PA(20:3(5Z,11Z,14Z)-O(8,9)/22:6(4Z,7Z,10Z,13Z,16Z,19Z)); PA(20:3(5Z,11Z,14Z)-O(8,9)/24:0); PA(20:3(5Z,11Z,14Z)-O(8,9)/24:1(15Z)); PA(20:3(5Z,11Z,14Z)-O(8,9)/2:0); PA(20:3(5Z,11Z,14Z)-O(8,9)/8:0); PA(20:3(5Z,11Z,14Z)-O(8,9)/a-13:0); PA(20:3(5Z,11Z,14Z)-O(8,9)/a-15:0); PA(20:3(5Z,11Z,14Z)-O(8,9)/a-17:0); PA(20:3(5Z,11Z,14Z)-O(8,9)/a-21:0); PA(20:3(5Z,11Z,14Z)-O(8,9)/a-25:0); PA(20:3(5Z,11Z,14Z)-O(8,9)/i-12:0); PA(20:3(5Z,11Z,14Z)-O(8,9)/i-13:0); PA(20:3(5Z,11Z,14Z)-O(8,9)/i-14:0); PA(20:3(5Z,11Z,14Z)-O(8,9)/i-15:0); PA(20:3(5Z,11Z,14Z)-O(8,9)/i-16:0); PA(20:3(5Z,11Z,14Z)-O(8,9)/i-17:0); PA(20:3(5Z,11Z,14Z)-O(8,9)/i-18:0); PA(20:3(5Z,11Z,14Z)-O(8,9)/i-19:0); PA(20:3(5Z,11Z,14Z)-O(8,9)/i-20:0); PA(20:3(5Z,11Z,14Z)-O(8,9)/i-21:0); PA(20:3(5Z,11Z,14Z)-O(8,9)/i-22:0); PA(20:3(5Z,11Z,14Z)-O(8,9)/i-24:0); PA(20:3(5Z,11Z,14Z)-O(8,9)/P-16:0); PA(20:3(5Z,8Z,11Z)-O(14R,15S)/10:0); PA(20:3(5Z,8Z,11Z)-O(14R,15S)/12:0); PA(20:3(5Z,8Z,11Z)-O(14R,15S)/13:0); PA(20:3(5Z,8Z,11Z)-O(14R,15S)/14:0); PA(20:3(5Z,8Z,11Z)-O(14R,15S)/14:1(9Z)); PA(20:3(5Z,8Z,11Z)-O(14R,15S)/15:0); PA(20:3(5Z,8Z,11Z)-O(14R,15S)/16:0); PA(20:3(5Z,8Z,11Z)-O(14R,15S)/16:1(9Z)); PA(20:3(5Z,8Z,11Z)-O(14R,15S)/17:0); PA(20:3(5Z,8Z,11Z)-O(14R,15S)/18:0); PA(20:3(5Z,8Z,11Z)-O(14R,15S)/18:1(11Z)); PA(20:3(5Z,8Z,11Z)-O(14R,15S)/18:1(9Z)); PA(20:3(5Z,8Z,11Z)-O(14R,15S)/18:2(9Z,11Z)); PA(20:3(5Z,8Z,11Z)-O(14R,15S)/18:2(9Z,12Z)); PA(20:3(5Z,8Z,11Z)-O(14R,15S)/18:3(6Z,9Z,12Z)); PA(20:3(5Z,8Z,11Z)-O(14R,15S)/18:3(9Z,12Z,15Z)); PA(20:3(5Z,8Z,11Z)-O(14R,15S)/18:4(6Z,9Z,12Z,15Z)); PA(20:3(5Z,8Z,11Z)-O(14R,15S)/19:0); PA(20:3(5Z,8Z,11Z)-O(14R,15S)/19:2(10Z,13Z)); PA(20:3(5Z,8Z,11Z)-O(14R,15S)/20:0); PA(20:3(5Z,8Z,11Z)-O(14R,15S)/20:1(11Z)); PA(20:3(5Z,8Z,11Z)-O(14R,15S)/20:2(11Z,14Z)); PA(20:3(5Z,8Z,11Z)-O(14R,15S)/20:3(5Z,8Z,11Z)); PA(20:3(5Z,8Z,11Z)-O(14R,15S)/20:3(8Z,11Z,14Z)); PA(20:3(5Z,8Z,11Z)-O(14R,15S)/20:4(5Z,8Z,11Z,14Z)); PA(20:3(5Z,8Z,11Z)-O(14R,15S)/20:4(8Z,11Z,14Z,17Z)); PA(20:3(5Z,8Z,11Z)-O(14R,15S)/20:5(5Z,8Z,11Z,14Z,17Z)); PA(20:3(5Z,8Z,11Z)-O(14R,15S)/21:0); PA(20:3(5Z,8Z,11Z)-O(14R,15S)/22:0); PA(20:3(5Z,8Z,11Z)-O(14R,15S)/22:1(13Z)); PA(20:3(5Z,8Z,11Z)-O(14R,15S)/22:2(13Z,16Z)); PA(20:3(5Z,8Z,11Z)-O(14R,15S)/22:4(7Z,10Z,13Z,16Z)); PA(20:3(5Z,8Z,11Z)-O(14R,15S)/22:5(4Z,7Z,10Z,13Z,16Z)); PA(20:3(5Z,8Z,11Z)-O(14R,15S)/22:5(7Z,10Z,13Z,16Z,19Z)); PA(20:3(5Z,8Z,11Z)-O(14R,15S)/22:6(4Z,7Z,10Z,13Z,16Z,19Z)); PA(20:3(5Z,8Z,11Z)-O(14R,15S)/24:0); PA(20:3(5Z,8Z,11Z)-O(14R,15S)/24:1(15Z)); PA(20:3(5Z,8Z,11Z)-O(14R,15S)/2:0); PA(20:3(5Z,8Z,11Z)-O(14R,15S)/8:0); PA(20:3(5Z,8Z,11Z)-O(14R,15S)/a-13:0); PA(20:3(5Z,8Z,11Z)-O(14R,15S)/a-15:0); PA(20:3(5Z,8Z,11Z)-O(14R,15S)/a-17:0); PA(20:3(5Z,8Z,11Z)-O(14R,15S)/a-21:0); PA(20:3(5Z,8Z,11Z)-O(14R,15S)/a-25:0); PA(20:3(5Z,8Z,11Z)-O(14R,15S)/i-12:0); PA(20:3(5Z,8Z,11Z)-O(14R,15S)/i-13:0); PA(20:3(5Z,8Z,11Z)-O(14R,15S)/i-14:0); PA(20:3(5Z,8Z,11Z)-O(14R,15S)/i-15:0); PA(20:3(5Z,8Z,11Z)-O(14R,15S)/i-16:0); PA(20:3(5Z,8Z,11Z)-O(14R,15S)/i-17:0); PA(20:3(5Z,8Z,11Z)-O(14R,15S)/i-18:0); PA(20:3(5Z,8Z,11Z)-O(14R,15S)/i-19:0); PA(20:3(5Z,8Z,11Z)-O(14R,15S)/i-20:0); PA(20:3(5Z,8Z,11Z)-O(14R,15S)/i-21:0); PA(20:3(5Z,8Z,11Z)-O(14R,15S)/i-22:0); PA(20:3(5Z,8Z,11Z)-O(14R,15S)/i-24:0); PA(20:3(5Z,8Z,11Z)-O(14R,15S)/P-16:0); PA(20:3(5Z,8Z,11Z)/14:0); PA(20:3(5Z,8Z,11Z)/14:1(9Z)); PA(20:3(5Z,8Z,11Z)/15:0); PA(20:3(5Z,8Z,11Z)/16:0); PA(20:3(5Z,8Z,11Z)/16:1(9Z)); PA(20:3(5Z,8Z,11Z)/18:0); PA(20:3(5Z,8Z,11Z)/18:1(11Z)); PA(20:3(5Z,8Z,11Z)/18:1(12Z)-2OH(9,10)); PA(20:3(5Z,8Z,11Z)/18:1(12Z)-O(9S,10R)); PA(20:3(5Z,8Z,11Z)/18:1(9Z)); PA(20:3(5Z,8Z,11Z)/18:1(9Z)-O(12,13)); PA(20:3(5Z,8Z,11Z)/18:2(10E,12Z)+=O(9)); PA(20:3(5Z,8Z,11Z)/18:2(9Z,11E)+=O(13)); PA(20:3(5Z,8Z,11Z)/18:2(9Z,12Z)); PA(20:3(5Z,8Z,11Z)/18:3(10,12,15)-OH(9)); PA(20:3(5Z,8Z,11Z)/18:3(6Z,9Z,12Z)); PA(20:3(5Z,8Z,11Z)/18:3(9,11,15)-OH(13)); PA(20:3(5Z,8Z,11Z)/18:3(9Z,12Z,15Z)); PA(20:3(5Z,8Z,11Z)/18:4(6Z,9Z,12Z,15Z)); PA(20:3(5Z,8Z,11Z)/20:0); PA(20:3(5Z,8Z,11Z)/20:1(11Z)); PA(20:3(5Z,8Z,11Z)/20:2(11Z,14Z)); PA(20:3(5Z,8Z,11Z)/20:3(5Z,11Z,14Z)-O(8,9)); PA(20:3(5Z,8Z,11Z)/20:3(5Z,8Z,11Z)); PA(20:3(5Z,8Z,11Z)/20:3(5Z,8Z,11Z)-O(14R,15S)); PA(20:3(5Z,8Z,11Z)/20:3(5Z,8Z,14Z)-O(11S,12R)); PA(20:3(5Z,8Z,11Z)/20:3(6,8,11)-OH(5)); PA(20:3(5Z,8Z,11Z)/20:3(8Z,11Z,14Z)); PA(20:3(5Z,8Z,11Z)/20:3(8Z,11Z,14Z)-2OH(5,6)); PA(20:3(5Z,8Z,11Z)/20:3(8Z,11Z,14Z)-O(5,6)); PA(20:3(5Z,8Z,11Z)/20:4(5E,8Z,12Z,14Z)-OH(11R)); PA(20:3(5Z,8Z,11Z)/20:4(5Z,7E,11Z,14Z)-OH(9)); PA(20:3(5Z,8Z,11Z)/20:4(5Z,8Z,10E,14Z)-OH(12S)); PA(20:3(5Z,8Z,11Z)/20:4(5Z,8Z,11Z,13E)+=O(15)); PA(20:3(5Z,8Z,11Z)/20:4(5Z,8Z,11Z,13E)-OH(15S)); PA(20:3(5Z,8Z,11Z)/20:4(5Z,8Z,11Z,14Z)); PA(20:3(5Z,8Z,11Z)/20:4(5Z,8Z,11Z,14Z)-OH(16R)); PA(20:3(5Z,8Z,11Z)/20:4(5Z,8Z,11Z,14Z)-OH(17)); PA(20:3(5Z,8Z,11Z)/20:4(5Z,8Z,11Z,14Z)-OH(18R)); PA(20:3(5Z,8Z,11Z)/20:4(5Z,8Z,11Z,14Z)-OH(19S)); PA(20:3(5Z,8Z,11Z)/20:4(5Z,8Z,11Z,14Z)-OH(20)); PA(20:3(5Z,8Z,11Z)/20:4(6E,8Z,11Z,13E)-2OH(5S,15S)); PA(20:3(5Z,8Z,11Z)/20:4(6E,8Z,11Z,14Z)+=O(5)); PA(20:3(5Z,8Z,11Z)/20:4(6E,8Z,11Z,14Z)-OH(5S)); PA(20:3(5Z,8Z,11Z)/20:4(6Z,8E,10E,14Z)-2OH(5S,12R)); PA(20:3(5Z,8Z,11Z)/20:4(7E,9E,11Z,13E)-3OH(5S,6R,15S)); PA(20:3(5Z,8Z,11Z)/20:4(8Z,11Z,14Z,17Z)); PA(20:3(5Z,8Z,11Z)/20:4(8Z,11Z,14Z,17Z)-2OH(5S,6R)); PA(20:3(5Z,8Z,11Z)/20:5(5Z,8Z,10E,14Z,17Z)-OH(12)); PA(20:3(5Z,8Z,11Z)/20:5(5Z,8Z,11Z,14Z,16E)-OH(18)); PA(20:3(5Z,8Z,11Z)/20:5(5Z,8Z,11Z,14Z,16E)-OH(18R)); PA(20:3(5Z,8Z,11Z)/20:5(5Z,8Z,11Z,14Z,17Z)); PA(20:3(5Z,8Z,11Z)/20:5(6E,8Z,11Z,14Z,17Z)-OH(5)); PA(20:3(5Z,8Z,11Z)/20:5(7Z,9Z,11E,13E,17Z)-3OH(5,6,15)); PA(20:3(5Z,8Z,11Z)/22:0); PA(20:3(5Z,8Z,11Z)/22:1(13Z)); PA(20:3(5Z,8Z,11Z)/22:2(13Z,16Z)); PA(20:3(5Z,8Z,11Z)/22:4(7Z,10Z,13Z,16Z)); PA(20:3(5Z,8Z,11Z)/22:5(4Z,7Z,10Z,13Z,16Z)); PA(20:3(5Z,8Z,11Z)/22:5(4Z,7Z,10Z,13Z,19Z)-O(16,17)); PA(20:3(5Z,8Z,11Z)/22:5(7Z,10Z,13Z,16Z,19Z)); PA(20:3(5Z,8Z,11Z)/22:6(4Z,7Z,10Z,12E,16Z,19Z)-OH(14)); PA(20:3(5Z,8Z,11Z)/22:6(4Z,7Z,10Z,13E,15E,19Z)-OH(17)); PA(20:3(5Z,8Z,11Z)/22:6(4Z,7Z,10Z,13Z,16Z,19Z)); PA(20:3(5Z,8Z,11Z)/22:6(4Z,7Z,11E,13Z,15E,19Z)-2OH(10S,17)); PA(20:3(5Z,8Z,11Z)/22:6(4Z,8Z,10Z,13Z,16Z,19Z)-OH(7)); PA(20:3(5Z,8Z,11Z)/22:6(5Z,7Z,10Z,13Z,16Z,19Z)-OH(4)); PA(20:3(5Z,8Z,11Z)/22:6(5Z,8E,10Z,13Z,15E,19Z)-2OH(7S, 17S)); PA(20:3(5Z,8Z,11Z)/24:0); PA(20:3(5Z,8Z,11Z)/24:1(15Z)); PA(20:3(5Z,8Z,11Z)/5-iso PGF2VI); PA(20:3(5Z,8Z,11Z)/6 keto-PGF1alpha); PA(20:3(5Z,8Z,11Z)/LTE4); PA(20:3(5Z,8Z,11Z)/PGD1); PA(20:3(5Z,8Z,11Z)/PGD2); PA(20:3(5Z,8Z,11Z)/PGE1); PA(20:3(5Z,8Z,11Z)/PGE2); PA(20:3(5Z,8Z,11Z)/PGF1alpha); PA(20:3(5Z,8Z,11Z)/PGF2alpha); PA(20:3(5Z,8Z,11Z)/PGJ2); PA(20:3(5Z,8Z,11Z)/TXB2); PA(20:3(5Z,8Z,14Z)-O(11S,12R)/10:0); PA(20:3(5Z,8Z,14Z)-O(11S,12R)/12:0); PA(20:3(5Z,8Z,14Z)-O(11S,12R)/13:0); PA(20:3(5Z,8Z,14Z)-O(11S,12R)/14:0); PA(20:3(5Z,8Z,14Z)-O(11S,12R)/14:1(9Z)); PA(20:3(5Z,8Z,14Z)-O(11S,12R)/15:0); PA(20:3(5Z,8Z,14Z)-O(11S,12R)/16:0); PA(20:3(5Z,8Z,14Z)-O(11S,12R)/16:1(9Z)); PA(20:3(5Z,8Z,14Z)-O(11S,12R)/17:0); PA(20:3(5Z,8Z,14Z)-O(11S,12R)/18:0); PA(20:3(5Z,8Z,14Z)-O(11S,12R)/18:1(11Z)); PA(20:3(5Z,8Z,14Z)-O(11S,12R)/18:1(9Z)); PA(20:3(5Z,8Z,14Z)-O(11S,12R)/18:2(9Z,11Z)); PA(20:3(5Z,8Z,14Z)-O(11S,12R)/18:2(9Z,12Z)); PA(20:3(5Z,8Z,14Z)-O(11S,12R)/18:3(6Z,9Z,12Z)); PA(20:3(5Z,8Z,14Z)-O(11S,12R)/18:3(9Z,12Z,15Z)); PA(20:3(5Z,8Z,14Z)-O(11S,12R)/18:4(6Z,9Z,12Z,15Z)); PA(20:3(5Z,8Z,14Z)-O(11S,12R)/19:0); PA(20:3(5Z,8Z,14Z)-O(11S,12R)/19:2(10Z,13Z)); PA(20:3(5Z,8Z,14Z)-O(11S,12R)/20:0); PA(20:3(5Z,8Z,14Z)-O(11S,12R)/20:1(11Z)); PA(20:3(5Z,8Z,14Z)-O(11S,12R)/20:2(11Z,14Z)); PA(20:3(5Z,8Z,14Z)-O(11S,12R)/20:3(5Z,8Z,11Z)); PA(20:3(5Z,8Z,14Z)-O(11S,12R)/20:3(8Z,11Z,14Z)); PA(20:3(5Z,8Z,14Z)-O(11S,12R)/20:4(5Z,8Z,11Z,14Z)); PA(20:3(5Z,8Z,14Z)-O(11S,12R)/20:4(8Z,11Z,14Z,17Z)); PA(20:3(5Z,8Z,14Z)-O(11S,12R)/20:5(5Z,8Z,11Z,14Z,17Z)); PA(20:3(5Z,8Z,14Z)-O(11S,12R)/21:0); PA(20:3(5Z,8Z,14Z)-O(11S,12R)/22:0); PA(20:3(5Z,8Z,14Z)-O(11S,12R)/22:1(13Z)); PA(20:3(5Z,8Z,14Z)-O(11S,12R)/22:2(13Z,16Z)); PA(20:3(5Z,8Z,14Z)-O(11S,12R)/22:4(7Z,10Z,13Z,16Z)); PA(20:3(5Z,8Z,14Z)-O(11S,12R)/22:5(4Z,7Z,10Z,13Z,16Z)); PA(20:3(5Z,8Z,14Z)-O(11S,12R)/22:5(7Z,10Z,13Z,16Z,19Z)); PA(20:3(5Z,8Z,14Z)-O(11S,12R)/22:6(4Z,7Z,10Z,13Z,16Z,19Z)); PA(20:3(5Z,8Z,14Z)-O(11S,12R)/24:0); PA(20:3(5Z,8Z,14Z)-O(11S,12R)/24:1(15Z)); PA(20:3(5Z,8Z,14Z)-O(11S,12R)/2:0); PA(20:3(5Z,8Z,14Z)-O(11S,12R)/8:0); PA(20:3(5Z,8Z,14Z)-O(11S,12R)/a-13:0); PA(20:3(5Z,8Z,14Z)-O(11S,12R)/a-15:0); PA(20:3(5Z,8Z,14Z)-O(11S,12R)/a-17:0); PA(20:3(5Z,8Z,14Z)-O(11S,12R)/a-21:0); PA(20:3(5Z,8Z,14Z)-O(11S,12R)/a-25:0); PA(20:3(5Z,8Z,14Z)-O(11S,12R)/i-12:0); PA(20:3(5Z,8Z,14Z)-O(11S,12R)/i-13:0); PA(20:3(5Z,8Z,14Z)-O(11S,12R)/i-14:0); PA(20:3(5Z,8Z,14Z)-O(11S,12R)/i-15:0); PA(20:3(5Z,8Z,14Z)-O(11S,12R)/i-16:0); PA(20:3(5Z,8Z,14Z)-O(11S,12R)/i-17:0); PA(20:3(5Z,8Z,14Z)-O(11S,12R)/i-18:0); PA(20:3(5Z,8Z,14Z)-O(11S,12R)/i-19:0); PA(20:3(5Z,8Z,14Z)-O(11S,12R)/i-20:0); PA(20:3(5Z,8Z,14Z)-O(11S,12R)/i-21:0); PA(20:3(5Z,8Z,14Z)-O(11S,12R)/i-22:0); PA(20:3(5Z,8Z,14Z)-O(11S,12R)/i-24:0); PA(20:3(5Z,8Z,14Z)-O(11S,12R)/P-16:0); PA(20:3(6,8,11)-OH(5)/10:0); PA(20:3(6,8,11)-OH(5)/12:0); PA(20:3(6,8,11)-OH(5)/13:0); PA(20:3(6,8,11)-OH(5)/14:0); PA(20:3(6,8,11)-OH(5)/14:1(9Z)); PA(20:3(6,8,11)-OH(5)/15:0); PA(20:3(6,8,11)-OH(5)/16:0); PA(20:3(6,8,11)-OH(5)/16:1(9Z)); PA(20:3(6,8,11)-OH(5)/17:0); PA(20:3(6,8,11)-OH(5)/18:0); PA(20:3(6,8,11)-OH(5)/18:1(11Z)); PA(20:3(6,8,11)-OH(5)/18:1(9Z)); PA(20:3(6,8,11)-OH(5)/18:2(9Z,11Z)); PA(20:3(6,8,11)-OH(5)/18:2(9Z,12Z)); PA(20:3(6,8,11)-OH(5)/18:3(6Z,9Z,12Z)); PA(20:3(6,8,11)-OH(5)/18:3(9Z,12Z,15Z)); PA(20:3(6,8,11)-OH(5)/18:4(6Z,9Z,12Z,15Z)); PA(20:3(6,8,11)-OH(5)/19:0); PA(20:3(6,8,11)-OH(5)/19:2(10Z,13Z)); PA(20:3(6,8,11)-OH(5)/20:0); PA(20:3(6,8,11)-OH(5)/20:1(11Z)); PA(20:3(6,8,11)-OH(5)/20:2(11Z,14Z)); PA(20:3(6,8,11)-OH(5)/20:3(5Z,8Z,11Z)); PA(20:3(6,8,11)-OH(5)/20:3(8Z,11Z,14Z)); PA(20:3(6,8,11)-OH(5)/20:4(5Z,8Z,11Z,14Z)); PA(20:3(6,8,11)-OH(5)/20:4(8Z,11Z,14Z,17Z)); PA(20:3(6,8,11)-OH(5)/20:5(5Z,8Z,11Z,14Z,17Z)); PA(20:3(6,8,11)-OH(5)/21:0); PA(20:3(6,8,11)-OH(5)/22:0); PA(20:3(6,8,11)-OH(5)/22:1(13Z)); PA(20:3(6,8,11)-OH(5)/22:2(13Z,16Z)); PA(20:3(6,8,11)-OH(5)/22:4(7Z,10Z,13Z,16Z)); PA(20:3(6,8,11)-OH(5)/22:5(4Z,7Z,10Z,13Z,16Z)); PA(20:3(6,8,11)-OH(5)/22:5(7Z,10Z,13Z,16Z,19Z)); PA(20:3(6,8,11)-OH(5)/22:6(4Z,7Z,10Z,13Z,16Z,19Z)); PA(20:3(6,8,11)-OH(5)/24:0); PA(20:3(6,8,11)-OH(5)/24:1(15Z)); PA(20:3(6,8,11)-OH(5)/2:0); PA(20:3(6,8,11)-OH(5)/8:0); PA(20:3(6,8,11)-OH(5)/a-13:0); PA(20:3(6,8,11)-OH(5)/a-15:0); PA(20:3(6,8,11)-OH(5)/a-17:0); PA(20:3(6,8,11)-OH(5)/a-21:0); PA(20:3(6,8,11)-OH(5)/a-25:0); PA(20:3(6,8,11)-OH(5)/i-12:0); PA(20:3(6,8,11)-OH(5)/i-13:0); PA(20:3(6,8,11)-OH(5)/i-14:0); PA(20:3(6,8,11)-OH(5)/i-15:0); PA(20:3(6,8,11)-OH(5)/i-16:0); PA(20:3(6,8,11)-OH(5)/i-17:0); PA(20:3(6,8,11)-OH(5)/i-18:0); PA(20:3(6,8,11)-OH(5)/i-19:0); PA(20:3(6,8,11)-OH(5)/i-20:0); PA(20:3(6,8,11)-OH(5)/i-21:0); PA(20:3(6,8,11)-OH(5)/i-22:0); PA(20:3(6,8,11)-OH(5)/i-24:0); PA(20:3(6,8,11)-OH(5)/P-16:0); PA(20:3(8Z,11Z,14Z)-2OH(5,6)/10:0); PA(20:3(8Z,11Z,14Z)-2OH(5,6)/12:0); PA(20:3(8Z,11Z,14Z)-2OH(5,6)/13:0); PA(20:3(8Z,11Z,14Z)-2OH(5,6)/14:0); PA(20:3(8Z,11Z,14Z)-2OH(5,6)/14:1(9Z)); PA(20:3(8Z,11Z,14Z)-2OH(5,6)/15:0); PA(20:3(8Z,11Z,14Z)-2OH(5,6)/16:0); PA(20:3(8Z,11Z,14Z)-2OH(5,6)/16:1(9Z)); PA(20:3(8Z,11Z,14Z)-2OH(5,6)/17:0); PA(20:3(8Z,11Z,14Z)-2OH(5,6)/18:0); PA(20:3(8Z,11Z,14Z)-2OH(5,6)/18:1(11Z)); PA(20:3(8Z,11Z,14Z)-2OH(5,6)/18:1(9Z)); PA(20:3(8Z,11Z,14Z)-2OH(5,6)/18:2(9Z,11Z)); PA(20:3(8Z,11Z,14Z)-2OH(5,6)/18:2(9Z,12Z)); PA(20:3(8Z,11Z,14Z)-2OH(5,6)/18:3(6Z,9Z,12Z)); PA(20:3(8Z,11Z,14Z)-2OH(5,6)/18:3(9Z,12Z,15Z)); PA(20:3(8Z,11Z,14Z)-2OH(5,6)/18:4(6Z,9Z,12Z,15Z)); PA(20:3(8Z,11Z,14Z)-2OH(5,6)/19:0); PA(20:3(8Z,11Z,14Z)-2OH(5,6)/19:2(10Z,13Z)); PA(20:3(8Z,11Z,14Z)-2OH(5,6)/20:0); PA(20:3(8Z,11Z,14Z)-2OH(5,6)/20:1(11Z)); PA(20:3(8Z,11Z,14Z)-2OH(5,6)/20:2(11Z,14Z)); PA(20:3(8Z,11Z,14Z)-2OH(5,6)/20:3(5Z,8Z,11Z)); PA(20:3(8Z,11Z,14Z)-2OH(5,6)/20:3(8Z,11Z,14Z)); PA(20:3(8Z,11Z,14Z)-2OH(5,6)/20:4(5Z,8Z,11Z,14Z)); PA(20:3(8Z,11Z,14Z)-2OH(5,6)/20:4(8Z,11Z,14Z,17Z)); PA(20:3(8Z,11Z,14Z)-2OH(5,6)/20:5(5Z,8Z,11Z,14Z,17Z)); PA(20:3(8Z,11Z,14Z)-2OH(5,6)/21:0); PA(20:3(8Z,11Z,14Z)-2OH(5,6)/22:0); PA(20:3(8Z,11Z,14Z)-2OH(5,6)/22:1(13Z)); PA(20:3(8Z,11Z,14Z)-2OH(5,6)/22:2(13Z,16Z)); PA(20:3(8Z,11Z,14Z)-2OH(5,6)/22:4(7Z,10Z,13Z,16Z)); PA(20:3(8Z,11Z,14Z)-2OH(5,6)/22:5(4Z,7Z,10Z,13Z,16Z)); PA(20:3(8Z,11Z,14Z)-2OH(5,6)/22:5(7Z,10Z,13Z,16Z,19Z)); PA(20:3(8Z,11Z,14Z)-2OH(5,6)/22:6(4Z,7Z,10Z,13Z,16Z,19Z)); PA(20:3(8Z,11Z,14Z)-2OH(5,6)/24:0); PA(20:3(8Z,11Z,14Z)-2OH(5,6)/24:1(15Z)); PA(20:3(8Z,11Z,14Z)-2OH(5,6)/2:0); PA(20:3(8Z,11Z,14Z)-2OH(5,6)/8:0); PA(20:3(8Z,11Z,14Z)-2OH(5,6)/a-13:0); PA(20:3(8Z,11Z,14Z)-2OH(5,6)/a-15:0); PA(20:3(8Z,11Z,14Z)-2OH(5,6)/a-17:0); PA(20:3(8Z,11Z,14Z)-2OH(5,6)/a-21:0); PA(20:3(8Z,11Z,14Z)-2OH(5,6)/a-25:0); PA(20:3(8Z,11Z,14Z)-2OH(5,6)/i-12:0); PA(20:3(8Z,11Z,14Z)-2OH(5,6)/i-13:0); PA(20:3(8Z,11Z,14Z)-2OH(5,6)/i-14:0); PA(20:3(8Z,11Z,14Z)-2OH(5,6)/i-15:0); PA(20:3(8Z,11Z,14Z)-2OH(5,6)/i-16:0); PA(20:3(8Z,11Z,14Z)-2OH(5,6)/i-17:0); PA(20:3(8Z,11Z,14Z)-2OH(5,6)/i-18:0); PA(20:3(8Z,11Z,14Z)-2OH(5,6)/i-19:0); PA(20:3(8Z,11Z,14Z)-2OH(5,6)/i-20:0); PA(20:3(8Z,11Z,14Z)-2OH(5,6)/i-21:0); PA(20:3(8Z,11Z,14Z)-2OH(5,6)/i-22:0); PA(20:3(8Z,11Z,14Z)-2OH(5,6)/i-24:0); PA(20:3(8Z,11Z,14Z)-2OH(5,6)/P-16:0); PA(20:3(8Z,11Z,14Z)-O(5,6)/10:0); PA(20:3(8Z,11Z,14Z)-O(5,6)/12:0); PA(20:3(8Z,11Z,14Z)-O(5,6)/13:0); PA(20:3(8Z,11Z,14Z)-O(5,6)/14:0); PA(20:3(8Z,11Z,14Z)-O(5,6)/14:1(9Z)); PA(20:3(8Z,11Z,14Z)-O(5,6)/15:0); PA(20:3(8Z,11Z,14Z)-O(5,6)/16:0); PA(20:3(8Z,11Z,14Z)-O(5,6)/16:1(9Z)); PA(20:3(8Z,11Z,14Z)-O(5,6)/17:0); PA(20:3(8Z,11Z,14Z)-O(5,6)/18:0); PA(20:3(8Z,11Z,14Z)-O(5,6)/18:1(11Z)); PA(20:3(8Z,11Z,14Z)-O(5,6)/18:1(9Z)); PA(20:3(8Z,11Z,14Z)-O(5,6)/18:2(9Z,11Z)); PA(20:3(8Z,11Z,14Z)-O(5,6)/18:2(9Z,12Z)); PA(20:3(8Z,11Z,14Z)-O(5,6)/18:3(6Z,9Z,12Z)); PA(20:3(8Z,11Z,14Z)-O(5,6)/18:3(9Z,12Z,15Z)); PA(20:3(8Z,11Z,14Z)-O(5,6)/18:4(6Z,9Z,12Z,15Z)); PA(20:3(8Z,11Z,14Z)-O(5,6)/19:0); PA(20:3(8Z,11Z,14Z)-O(5,6)/19:2(10Z,13Z)); PA(20:3(8Z,11Z,14Z)-O(5,6)/20:0); PA(20:3(8Z,11Z,14Z)-O(5,6)/20:1(11Z)); PA(20:3(8Z,11Z,14Z)-O(5,6)/20:2(11Z,14Z)); PA(20:3(8Z,11Z,14Z)-O(5,6)/20:3(5Z,8Z,11Z)); PA(20:3(8Z,11Z,14Z)-O(5,6)/20:3(8Z,11Z,14Z)); PA(20:3(8Z,11Z,14Z)-O(5,6)/20:4(5Z,8Z,11Z,14Z)); PA(20:3(8Z,11Z,14Z)-O(5,6)/20:4(8Z,11Z,14Z,17Z)); PA(20:3(8Z,11Z,14Z)-O(5,6)/20:5(5Z,8Z,11Z,14Z,17Z)); PA(20:3(8Z,11Z,14Z)-O(5,6)/21:0); PA(20:3(8Z,11Z,14Z)-O(5,6)/22:0); PA(20:3(8Z,11Z,14Z)-O(5,6)/22:1(13Z)); PA(20:3(8Z,11Z,14Z)-O(5,6)/22:2(13Z,16Z)); PA(20:3(8Z,11Z,14Z)-O(5,6)/22:4(7Z,10Z,13Z,16Z)); PA(20:3(8Z,11Z,14Z)-O(5,6)/22:5(4Z,7Z,10Z,13Z,16Z)); PA(20:3(8Z,11Z,14Z)-O(5,6)/22:5(7Z,10Z,13Z,16Z,19Z)); PA(20:3(8Z,11Z,14Z)-O(5,6)/22:6(4Z,7Z,10Z,13Z,16Z,19Z)); PA(20:3(8Z,11Z,14Z)-O(5,6)/24:0); PA(20:3(8Z,11Z,14Z)-O(5,6)/24:1(15Z)); PA(20:3(8Z,11Z,14Z)-O(5,6)/2:0); PA(20:3(8Z,11Z,14Z)-O(5,6)/8:0); PA(20:3(8Z,11Z,14Z)-O(5,6)/a-13:0); PA(20:3(8Z,11Z,14Z)-O(5,6)/a-15:0); PA(20:3(8Z,11Z,14Z)-O(5,6)/a-17:0); PA(20:3(8Z,11Z,14Z)-O(5,6)/a-21:0); PA(20:3(8Z,11Z,14Z)-O(5,6)/a-25:0); PA(20:3(8Z,11Z,14Z)-O(5,6)/i-12:0); PA(20:3(8Z,11Z,14Z)-O(5,6)/i-13:0); PA(20:3(8Z,11Z,14Z)-O(5,6)/i-14:0); PA(20:3(8Z,11Z,14Z)-O(5,6)/i-15:0); PA(20:3(8Z,11Z,14Z)-O(5,6)/i-16:0); PA(20:3(8Z,11Z,14Z)-O(5,6)/i-17:0); PA(20:3(8Z,11Z,14Z)-O(5,6)/i-18:0); PA(20:3(8Z,11Z,14Z)-O(5,6)/i-19:0); PA(20:3(8Z,11Z,14Z)-O(5,6)/i-20:0); PA(20:3(8Z,11Z,14Z)-O(5,6)/i-21:0); PA(20:3(8Z,11Z,14Z)-O(5,6)/i-22:0); PA(20:3(8Z,11Z,14Z)-O(5,6)/i-24:0); PA(20:3(8Z,11Z,14Z)-O(5,6)/P-16:0); PA(20:3(8Z,11Z,14Z)/14:0); PA(20:3(8Z,11Z,14Z)/14:1(9Z)); PA(20:3(8Z,11Z,14Z)/15:0); PA(20:3(8Z,11Z,14Z)/16:0); PA(20:3(8Z,11Z,14Z)/16:1(9Z)); PA(20:3(8Z,11Z,14Z)/18:0); PA(20:3(8Z,11Z,14Z)/18:1(11Z)); PA(20:3(8Z,11Z,14Z)/18:1(12Z)-2OH(9,10)); PA(20:3(8Z,11Z,14Z)/18:1(12Z)-O(9S,10R)); PA(20:3(8Z,11Z,14Z)/18:1(9Z)); PA(20:3(8Z,11Z,14Z)/18:1(9Z)-O(12,13)); PA(20:3(8Z,11Z,14Z)/18:2(10E,12Z)+=O(9)); PA(20:3(8Z,11Z,14Z)/18:2(9Z,11E)+=O(13)); PA(20:3(8Z,11Z,14Z)/18:2(9Z,12Z)); PA(20:3(8Z,11Z,14Z)/18:3(10,12,15)-OH(9)); PA(20:3(8Z,11Z,14Z)/18:3(6Z,9Z,12Z)); PA(20:3(8Z,11Z,14Z)/18:3(9,11,15)-OH(13)); PA(20:3(8Z,11Z,14Z)/18:3(9Z,12Z,15Z)); PA(20:3(8Z,11Z,14Z)/18:4(6Z,9Z,12Z,15Z)); PA(20:3(8Z,11Z,14Z)/20:0); PA(20:3(8Z,11Z,14Z)/20:1(11Z)); PA(20:3(8Z,11Z,14Z)/20:2(11Z,14Z)); PA(20:3(8Z,11Z,14Z)/20:3(5Z,11Z,14Z)-O(8,9)); PA(20:3(8Z,11Z,14Z)/20:3(5Z,8Z,11Z)); PA(20:3(8Z,11Z,14Z)/20:3(5Z,8Z,11Z)-O(14R,15S)); PA(20:3(8Z,11Z,14Z)/20:3(5Z,8Z,14Z)-O(11S,12R)); PA(20:3(8Z,11Z,14Z)/20:3(6,8,11)-OH(5)); PA(20:3(8Z,11Z,14Z)/20:3(8Z,11Z,14Z)); PA(20:3(8Z,11Z,14Z)/20:3(8Z,11Z,14Z)-2OH(5,6)); PA(20:3(8Z,11Z,14Z)/20:3(8Z,11Z,14Z)-O(5,6)); PA(20:3(8Z,11Z,14Z)/20:4(5E,8Z,12Z,14Z)-OH(11R)); PA(20:3(8Z,11Z,14Z)/20:4(5Z,7E,11Z,14Z)-OH(9)); PA(20:3(8Z,11Z,14Z)/20:4(5Z,8Z,10E,14Z)-OH(12S)); PA(20:3(8Z,11Z,14Z)/20:4(5Z,8Z,11Z,13E)+=O(15)); PA(20:3(8Z,11Z,14Z)/20:4(5Z,8Z,11Z,13E)-OH(15S)); PA(20:3(8Z,11Z,14Z)/20:4(5Z,8Z,11Z,14Z)); PA(20:3(8Z,11Z,14Z)/20:4(5Z,8Z,11Z,14Z)-OH(16R)); PA(20:3(8Z,11Z,14Z)/20:4(5Z,8Z,11Z,14Z)-OH(17)); PA(20:3(8Z,11Z,14Z)/20:4(5Z,8Z,11Z,14Z)-OH(18R)); PA(20:3(8Z,11Z,14Z)/20:4(5Z,8Z,11Z,14Z)-OH(19S)); PA(20:3(8Z,11Z,14Z)/20:4(5Z,8Z,11Z,14Z)-OH(20)); PA(20:3(8Z,11Z,14Z)/20:4(6E,8Z,11Z,13E)-2OH(5S,15S)); PA(20:3(8Z,11Z,14Z)/20:4(6E,8Z,11Z,14Z)+=O(5)); PA(20:3(8Z,11Z,14Z)/20:4(6E,8Z,11Z,14Z)-OH(5S)); PA(20:3(8Z,11Z,14Z)/20:4(6Z,8E,10E,14Z)-2OH(5S,12R)); PA(20:3(8Z,11Z,14Z)/20:4(7E,9E,11Z,13E)-3OH(5S,6R,15S)); PA(20:3(8Z,11Z,14Z)/20:4(8Z,11Z,14Z,17Z)); PA(20:3(8Z,11Z,14Z)/20:4(8Z,11Z,14Z,17Z)-2OH(5S,6R)); PA(20:3(8Z,11Z,14Z)/20:5(5Z,8Z,10E,14Z,17Z)-OH(12)); PA(20:3(8Z,11Z,14Z)/20:5(5Z,8Z,11Z,14Z,16E)-OH(18)); PA(20:3(8Z,11Z,14Z)/20:5(5Z,8Z,11Z,14Z,16E)-OH(18R)); PA(20:3(8Z,11Z,14Z)/20:5(5Z,8Z,11Z,14Z,17Z)); PA(20:3(8Z,11Z,14Z)/20:5(6E,8Z,11Z,14Z,17Z)-OH(5)); PA(20:3(8Z,11Z,14Z)/20:5(7Z,9Z,11E,13E,17Z)-3OH(5,6,15)); PA(20:3(8Z,11Z,14Z)/22:0); PA(20:3(8Z,11Z,14Z)/22:1(13Z)); PA(20:3(8Z,11Z,14Z)/22:2(13Z,16Z)); PA(20:3(8Z,11Z,14Z)/22:4(7Z,10Z,13Z,16Z)); PA(20:3(8Z,11Z,14Z)/22:5(4Z,7Z,10Z,13Z,16Z)); PA(20:3(8Z,11Z,14Z)/22:5(4Z,7Z,10Z,13Z,19Z)-O(16,17)); PA(20:3(8Z,11Z,14Z)/22:5(7Z,10Z,13Z,16Z,19Z)); PA(20:3(8Z,11Z,14Z)/22:6(4Z,7Z,10Z,12E,16Z,19Z)-OH(14)); PA(20:3(8Z,11Z,14Z)/22:6(4Z,7Z,10Z,13E,15E,19Z)-OH(17)); PA(20:3(8Z,11Z,14Z)/22:6(4Z,7Z,10Z,13Z,16Z,19Z)); PA(20:3(8Z,11Z,14Z)/22:6(4Z,7Z,11E,13Z,15E,19Z)-2OH(10S,17)); PA(20:3(8Z,11Z,14Z)/22:6(4Z,8Z,10Z,13Z,16Z,19Z)-OH(7)); PA(20:3(8Z,11Z,14Z)/22:6(5Z,7Z,10Z,13Z,16Z,19Z)-OH(4)); PA(20:3(8Z,11Z,14Z)/22:6(5Z,8E,10Z,13Z,15E,19Z)-2OH(7S, 17S)); PA(20:3(8Z,11Z,14Z)/24:0); PA(20:3(8Z,11Z,14Z)/24:1(15Z)); PA(20:3(8Z,11Z,14Z)/5-iso PGF2VI); PA(20:3(8Z,11Z,14Z)/6 keto-PGF1alpha); PA(20:3(8Z,11Z,14Z)/LTE4); PA(20:3(8Z,11Z,14Z)/PGD1); PA(20:3(8Z,11Z,14Z)/PGD2); PA(20:3(8Z,11Z,14Z)/PGE1); PA(20:3(8Z,11Z,14Z)/PGE2); PA(20:3(8Z,11Z,14Z)/PGF1alpha); PA(20:3(8Z,11Z,14Z)/PGF2alpha); PA(20:3(8Z,11Z,14Z)/PGJ2); PA(20:3(8Z,11Z,14Z)/TXB2); PA(20:4(5E,8Z,12Z,14Z)-OH(11R)/10:0); PA(20:4(5E,8Z,12Z,14Z)-OH(11R)/12:0); PA(20:4(5E,8Z,12Z,14Z)-OH(11R)/13:0); PA(20:4(5E,8Z,12Z,14Z)-OH(11R)/14:0); PA(20:4(5E,8Z,12Z,14Z)-OH(11R)/14:1(9Z)); PA(20:4(5E,8Z,12Z,14Z)-OH(11R)/15:0); PA(20:4(5E,8Z,12Z,14Z)-OH(11R)/16:0); PA(20:4(5E,8Z,12Z,14Z)-OH(11R)/16:1(9Z)); PA(20:4(5E,8Z,12Z,14Z)-OH(11R)/17:0); PA(20:4(5E,8Z,12Z,14Z)-OH(11R)/18:0); PA(20:4(5E,8Z,12Z,14Z)-OH(11R)/18:1(11Z)); PA(20:4(5E,8Z,12Z,14Z)-OH(11R)/18:1(9Z)); PA(20:4(5E,8Z,12Z,14Z)-OH(11R)/18:2(9Z,11Z)); PA(20:4(5E,8Z,12Z,14Z)-OH(11R)/18:2(9Z,12Z)); PA(20:4(5E,8Z,12Z,14Z)-OH(11R)/18:3(6Z,9Z,12Z)); PA(20:4(5E,8Z,12Z,14Z)-OH(11R)/18:3(9Z,12Z,15Z)); PA(20:4(5E,8Z,12Z,14Z)-OH(11R)/18:4(6Z,9Z,12Z,15Z)); PA(20:4(5E,8Z,12Z,14Z)-OH(11R)/19:0); PA(20:4(5E,8Z,12Z,14Z)-OH(11R)/19:2(10Z,13Z)); PA(20:4(5E,8Z,12Z,14Z)-OH(11R)/20:0); PA(20:4(5E,8Z,12Z,14Z)-OH(11R)/20:1(11Z)); PA(20:4(5E,8Z,12Z,14Z)-OH(11R)/20:2(11Z,14Z)); PA(20:4(5E,8Z,12Z,14Z)-OH(11R)/20:3(5Z,8Z,11Z)); PA(20:4(5E,8Z,12Z,14Z)-OH(11R)/20:3(8Z,11Z,14Z)); PA(20:4(5E,8Z,12Z,14Z)-OH(11R)/20:4(5Z,8Z,11Z,14Z)); PA(20:4(5E,8Z,12Z,14Z)-OH(11R)/20:4(8Z,11Z,14Z,17Z)); PA(20:4(5E,8Z,12Z,14Z)-OH(11R)/20:5(5Z,8Z,11Z,14Z,17Z)); PA(20:4(5E,8Z,12Z,14Z)-OH(11R)/21:0); PA(20:4(5E,8Z,12Z,14Z)-OH(11R)/22:0); PA(20:4(5E,8Z,12Z,14Z)-OH(11R)/22:1(13Z)); PA(20:4(5E,8Z,12Z,14Z)-OH(11R)/22:2(13Z,16Z)); PA(20:4(5E,8Z,12Z,14Z)-OH(11R)/22:4(7Z,10Z,13Z,16Z)); PA(20:4(5E,8Z,12Z,14Z)-OH(11R)/22:5(4Z,7Z,10Z,13Z,16Z)); PA(20:4(5E,8Z,12Z,14Z)-OH(11R)/22:5(7Z,10Z,13Z,16Z,19Z)); PA(20:4(5E,8Z,12Z,14Z)-OH(11R)/22:6(4Z,7Z,10Z,13Z,16Z,19Z)); PA(20:4(5E,8Z,12Z,14Z)-OH(11R)/24:0); PA(20:4(5E,8Z,12Z,14Z)-OH(11R)/24:1(15Z)); PA(20:4(5E,8Z,12Z,14Z)-OH(11R)/2:0); PA(20:4(5E,8Z,12Z,14Z)-OH(11R)/8:0); PA(20:4(5E,8Z,12Z,14Z)-OH(11R)/a-13:0); PA(20:4(5E,8Z,12Z,14Z)-OH(11R)/a-15:0); PA(20:4(5E,8Z,12Z,14Z)-OH(11R)/a-17:0); PA(20:4(5E,8Z,12Z,14Z)-OH(11R)/a-21:0); PA(20:4(5E,8Z,12Z,14Z)-OH(11R)/a-25:0); PA(20:4(5E,8Z,12Z,14Z)-OH(11R)/i-12:0); PA(20:4(5E,8Z,12Z,14Z)-OH(11R)/i-13:0); PA(20:4(5E,8Z,12Z,14Z)-OH(11R)/i-14:0); PA(20:4(5E,8Z,12Z,14Z)-OH(11R)/i-15:0); PA(20:4(5E,8Z,12Z,14Z)-OH(11R)/i-16:0); PA(20:4(5E,8Z,12Z,14Z)-OH(11R)/i-17:0); PA(20:4(5E,8Z,12Z,14Z)-OH(11R)/i-18:0); PA(20:4(5E,8Z,12Z,14Z)-OH(11R)/i-19:0); PA(20:4(5E,8Z,12Z,14Z)-OH(11R)/i-20:0); PA(20:4(5E,8Z,12Z,14Z)-OH(11R)/i-21:0)

Protein: Phosphatidate phosphatase PPAPDC1A (gene PPAPDC1A, UniProt Q5VZY2, HMDBP07323, locus 10q26.12); also called Phosphatidic acid phosphatase type 2 domain-containing protein 1A (part 4 of 11)